Generated by homology with MetaCyc database (JunGeng/Microbiota-D3): glycolysis V (Pyrococcus)
Organism: Akkermansia muciniphila
6 reactions and 8 genes.

1. fructose-bisphosphate aldolase;fructose-1,6-bisphosphate aldolase;D-fructose-1,6-bisphosphate D-glyceraldehyde-3-phosphate-lyase (glycerone-phosphate-forming);fructose bisphosphate aldolase;D-fructose 1,6-bisphosphate aldolase (F16ALDOLASE-RXN), EC 4.1.2.13
   beta-D-fructose 1,6-bisphosphate <-> glycerone phosphate + D-glyceraldehyde 3-phosphate  (system)
   Genes: fbaA [WP_012419773.1]

2. triose phosphate isomerase;D-glyceraldehyde-3-phosphate aldose-ketose-isomerase;triosephosphate isomerase;triose-phosphate isomerase (TRIOSEPISOMERIZATION-RXN), EC 5.3.1.1
   D-glyceraldehyde 3-phosphate <-> glycerone phosphate  (system)
   Genes: WP_012419614.1 or WP_012420456.1

3. 2,3-bisphosphoglycerate-independent phosphoglycerate mutase;2,3-bisphosphoglycerate-dependent phosphoglycerate mutase;cofactor-independent phosphoglycerate mutase (3PGAREARR-RXN), EC 5.4.2.12
   2-phospho-D-glycerate <-> 3-phospho-D-glycerate  (system)
   Genes: WP_012419366.1

4. enolase;phosphoglycerate enolase;phosphopyruvate hydratase (2PGADEHYDRAT-RXN), EC 4.2.1.11
   2-phospho-D-glycerate <-> phosphoenolpyruvate + H2O  (system)
   Genes: WP_042448795.1 or WP_042448954.1

5. pyruvate kinase (PEPDEPHOS-RXN), EC 2.7.1.40
   ADP + phosphoenolpyruvate + H+ -> ATP + pyruvate  (system)
   Genes: pyk [WP_012419484.1]

6. phosphohexose isomerase;phosphoglucose isomerase;glucose-6-phosphate isomerase;Glucose-6-phosphate isomerase;glucose 6-phosphate isomerase (PGLUCISOM-RXN), EC 5.3.1.9
   D-glucose-6-phosphate <-> beta-D-fructofuranose 6-phosphate  (system)
   Genes: WP_012421002.1

Genes: fbaA, WP_012419366.1, WP_042448795.1, WP_042448954.1, WP_012419614.1, WP_012420456.1, WP_012421002.1, pyk